One subsystem of 471876.6 (emmamglass/PATHGENN), a genome-scale metabolic model of Streptococcus pyogenes NZ131: 75 reactions and 70 genes.
The model file names no subsystems; reactions are grouped by the subsystem or pathway that their identifiers have in BiGG, VMH, KEGG or MetaCyc, so a group may be only a fragment of its pathway.
The model names genes by KEGG entries, such as cef:CE0265. These are probably homologs, not this organism's own genes.

1. APS:ATP adenylyltransferase, EC 2.7.7.53
   ATP + APS => Sulfate + AppppA + H+  (cytosol)
   Genes: cef:CE0265 or erd:G7062_09790

2. ADP:ATP adenylyltransferase, EC 2.7.7.53
   ATP + ADP => Phosphate + H+ + AppppA  (cytosol)
   Genes: cef:CE0265 or erd:G7062_09790

3. 2'-Deoxyadenosine 5'-Triphosphate:Oxydized-Thioredoxin 2'-Oxidoreductase, EC 1.17.4.2
   ATP + trdrd <=> dATP + H2O + trdox  (cytosol)
   Genes: cace:CACET_c36640

4. Dadp Phosphotransferase, EC 2.7.4.6
   ATP + dADP <=> ADP + dATP  (cytosol)
   Genes: spg:SpyM3_0584 or spm:spyM18_0924 or spj:MGAS2096_Spy0848

5. dATP:pyruvate 2-O-phosphotransferase, EC 2.7.1.40
   Phosphoenolpyruvate + H+ + dADP <=> Pyruvate + dATP  (cytosol)
   Genes: spy:SPy_1282

6. GTP:pyruvate 2-O-phosphotransferase, EC 2.7.1.40
   GDP + Phosphoenolpyruvate + H+ <=> Pyruvate + GTP  (cytosol)
   Genes: spy:SPy_1282

7. dATP:pyruvate O2-phosphotransferase, EC 2.7.1.40
   Phosphoenolpyruvate + H+ + dGDP <=> Pyruvate + dGTP  (cytosol)
   Genes: spy:SPy_1282

8. 2'-Deoxyguanosine 5'-Triphosphate:Oxydized-Thioredoxin 2'-Oxidoreductase, EC 1.17.4.2
   GTP + trdrd <=> dGTP + H2O + trdox  (cytosol)
   Genes: cace:CACET_c36640

9. Dgdp Phosphotransferase, EC 2.7.4.6
   ATP + dGDP <=> ADP + dGTP  (cytosol)
   Genes: spg:SpyM3_0584 or spm:spyM18_0924 or spj:MGAS2096_Spy0848

10. 2'-Deoxyguanosine 5'-triphosphate diphosphohydrolase, EC 3.6.1.-, 3.6.1.19
   H2O + dGTP => PPi + 2 H+ + dGMP  (cytosol)
   Genes: soz:Spy49_0298 or ntr:B0W44_04475

11. 2'-Deoxyguanosine 5'-monophosphate phosphohydrolase, EC 3.1.3.5
   dGMP + H2O => Deoxyguanosine + Phosphate  (cytosol)
   Genes: soz:Spy49_0686c or bcir:C2I06_22655 or paee:R70331_06225

12. Dgmp Phosphotransferase, EC 2.7.4.12, 2.7.4.8
   ATP + H+ + dGMP <=> ADP + dGDP  (cytosol)
   Genes: soz:Spy49_1265c

13. 2'-Deoxyguanosine 5'-diphosphate:oxidized-thioredoxin, EC 1.17.4.1
   GDP + trdrd <=> dGDP + H2O + trdox  (cytosol)
   Genes: soz:Spy49_0339 or jpo:G7058_09485 or soz:Spy49_1097 or soz:Spy49_1099 or soz:Spy49_0341 or abi:Aboo_1160

14. 2'-Deoxyadenosine 5'-diphosphate:oxidized-thioredoxin, EC 1.17.4.1
   ADP + trdrd <=> dADP + H2O + trdox  (cytosol)
   Genes: soz:Spy49_0339 or jpo:G7058_09485 or soz:Spy49_1097 or soz:Spy49_1099 or soz:Spy49_0341 or abi:Aboo_1160

15. Atp:Damp Phosphotransferase, EC 2.7.4.11, 2.7.4.3
   ATP + H+ + dAMP <=> ADP + dADP  (cytosol)
   Genes: spm:spyM18_0074

16. Xmp:Pyrophosphate Phosphoribosyltransferase, EC 2.4.2.22, 2.4.2.8
   PRPP + XAN => XMP + PPi + H+  (cytosol)
   Genes: soz:Spy49_0887 or pchi:PC41400_10305 or spz:M5005_Spy0012

17. IMP dehydrogenase, EC 1.1.1.205
   IMP + H2O + NAD <=> NADH + H+ + XMP  (cytosol)
   Genes: spy:SPy_2206 or hwa:HQ_2382A

18. Xanthosine 5'-Phosphate Phosphohydrolase, EC 3.1.3.5
   H2O + XMP => Xanthosine + Phosphate  (cytosol)
   Genes: soz:Spy49_0686c or bcir:C2I06_22655 or paee:R70331_06225

19. Gmp Synthetase, EC 6.3.4.1, 6.3.5.2
   ATP + NH3 + XMP => PPi + AMP + 3 H+ + GMP  (cytosol)
   Genes: spy:SPy_1204

20. 5'-AMP nucleotidase, EC 3.1.3.5
   H2O + GMP <=> Guanosine + Phosphate  (cytosol)
   Genes: soz:Spy49_0686c or bcir:C2I06_22655 or paee:R70331_06225

21. Guanylate Kinase, EC 2.7.4.8
   ATP + H+ + GMP <=> ADP + GDP  (cytosol)
   Genes: soz:Spy49_1265c

22. Inosine-5'-Phosphate:Nadp+ Oxidoreductase (Aminating), EC 1.6.6.8, 1.7.1.7
   NADPH + 2 H+ + GMP => NADP + NH3 + IMP  (cytosol)
   Genes: soz:Spy49_0885

23. 5'-AMP nucleotidase, EC 3.1.3.5, 3.1.3.99
   H2O + IMP <=> Inosine + Phosphate  (cytosol)
   Genes: soz:Spy49_0686c or bcir:C2I06_22655 or paee:R70331_06225

24. ADENYLOSUCCINATE-SYNTHASE-RXN, EC 6.3.4.4
   GTP + L-Aspartate + IMP => Phosphate + GDP + 2 H+ + Adenylosuccinate  (cytosol)
   Genes: soz:Spy49_0141

25. 6-N-(1,2-dicarboxyethyl)AMP AMP-lyase, EC 4.3.2.2
   Adenylosuccinate <=> AMP + Fumarate  (cytosol)
   Genes: soz:Spy49_0031

26. 6-N-(1,2-Dicarboxyethyl)Amp Amp-Lyase, EC 4.3.2.2
   SAICAR <=> Fumarate + AICAR  (cytosol)
   Genes: soz:Spy49_0031

27. 10-Formyltetrahydrofolate:5'-phosphoribosyl-5-amino-4-, EC 2.1.2.3
   AICAR + 10-Formyltetrahydrofolate <=> FAICAR + Tetrahydrofolate  (cytosol)
   Genes: soz:Spy49_0025

28. Phosphoribosylglycinamide Formyltransferase, EC 2.1.2.2
   10-Formyltetrahydrofolate + GAR <=> H+ + Tetrahydrofolate + N-Formyl-GAR  (cytosol)
   Genes: soz:Spy49_0024

29. Phosphoribosylformylglycinamidine Synthase, EC 6.3.5.3
   H2O + ATP + L-Glutamine + N-Formyl-GAR => ADP + Phosphate + L-Glutamate + H+ + 5'-Phosphoribosylformylglycinamidine  (cytosol)
   Genes: soz:Spy49_0021

30. Phosphoribosylformylglycinamidine Cyclo-Ligase, EC 6.3.3.1
   5'-Phosphoribosylformylglycinamidine + ATP <=> ADP + Phosphate + H+ + AIR  (cytosol)
   Genes: spg:SpyM3_0022 or bpro:PMF13cell1_05378

31. 5-Amino-1-(5-Phospho-D-Ribosyl)Imidazole:Carbon-Dioxide Ligase (Adp-Forming), EC 6.3.4.18
   AIR + ATP + H2CO3 => 5-phosphoribosyl-5-carboxyaminoimidazole + ADP + Phosphate + 2 H+  (cytosol)
   Genes: soz:Spy49_0029

32. IMP 1,2-hydrolase (decyclizing), EC 2.1.2.3, 3.5.4.10
   FAICAR => H2O + IMP  (cytosol)
   Genes: soz:Spy49_0025

33. GMP synthase, EC 6.3.5.2
   H2O + ATP + L-Glutamine + XMP => PPi + AMP + L-Glutamate + 3 H+ + GMP  (cytosol)
   Genes: spy:SPy_1204

34. Diphosphate 5-Phospho-Alpha-D-Ribosyltransferase, EC 2.4.2.22, 2.4.2.7, 2.4.2.8
   Guanine + PRPP => GMP + PPi + H+  (cytosol)
   Genes: soz:Spy49_0887 or pchi:PC41400_10305 or spy:SPy_0927 or syf:Synpcc7942_2454 or spz:M5005_Spy0012

35. Gtp Diphosphokinase, EC 2.7.6.5
   ATP + GTP <=> Guanosine 5'-triphosphate,3'-diphosphate + AMP + 2 H+  (cytosol)
   Genes: soz:Spy49_1632c or spz:M5005_Spy0679 or lai:LAC30SC_07970 or spy:SPy_1125

36. Guanosine-5'-Triphosphate,3'-Diphosphate Pyrophosphatase, EC 3.6.1.11, 3.6.1.40
   H2O + Guanosine 5'-triphosphate,3'-diphosphate => Phosphate + H+ + Guanosine 3',5'-bis(diphosphate)  (cytosol)
   Genes: tav:G4V39_10830

37. Guanosine-3',5'-bis(diphosphate) 3'-pyrophosphohydrolase, EC 3.1.7.2
   Guanosine 3',5'-bis(diphosphate) + H2O => PPi + GDP  (cytosol)
   Genes: soz:Spy49_1632c

38. 5'-Nucleotidase, EC 3.1.3.5
   H2O + AMP => Adenosine + Phosphate  (cytosol)
   Genes: soz:Spy49_0686c or bcir:C2I06_22655 or paee:R70331_06225

39. Purine Nucleoside Phosphorylase, EC 2.4.2.1
   Phosphate + Adenosine <=> Adenine + Ribose 1-phosphate  (cytosol)
   Genes: soz:Spy49_0707 or soz:Spy49_0708

40. Deoxyadenosine:orthophosphate ribosyltransferase, EC 2.4.2.1
   Adenine + deoxyribose-1-phosphate => Phosphate + Deoxyadenosine  (cytosol)
   Genes: soz:Spy49_0707 or soz:Spy49_0708

41. ATP:deoxyadenosine 5'-phosphotransferase, EC 2.7.1.76
   ATP + Deoxyadenosine <=> ADP + H+ + dAMP  (cytosol)
   Genes: ldb:Ldb2196

42. 2'-Deoxyadenosine 5'-monophosphate phosphohydrolase, EC 3.1.3.5
   dAMP + H2O => Deoxyadenosine + Phosphate  (cytosol)
   Genes: soz:Spy49_0686c or bcir:C2I06_22655 or paee:R70331_06225

43. ADENPRIBOSYLTRAN-RXN, EC 2.4.2.7, 2.4.2.8
   PRPP + Adenine => PPi + AMP + H+  (cytosol)
   Genes: spy:SPy_0927 or syf:Synpcc7942_2454 or spz:M5005_Spy0012

44. Inosine:Phosphate Alpha-D-Ribosyltransferase, EC 2.4.2.1, 2.4.2.15
   HYXN + Ribose 1-phosphate => Phosphate + Inosine  (cytosol)
   Genes: soz:Spy49_0707 or soz:Spy49_0708

45. Xanthosine:Orthophosphate Ribosyltransferase, EC 2.4.2.-, 2.4.2.1
   XAN + Ribose 1-phosphate => Phosphate + Xanthosine  (cytosol)
   Genes: soz:Spy49_0707 or soz:Spy49_0708

46. Purine Nucleoside Phosphorylase, EC 2.4.2.1, 2.4.2.15
   Guanine + Ribose 1-phosphate => Phosphate + Guanosine  (cytosol)
   Genes: soz:Spy49_0707 or soz:Spy49_0708

47. ATP:IDP phosphotransferase, EC 2.7.4.6
   IDP + ATP <=> ITP + ADP  (cytosol)
   Genes: spg:SpyM3_0584 or spm:spyM18_0924 or spj:MGAS2096_Spy0848

48. Inosine 5'-triphosphate pyrophosphohydrolase, EC 3.6.1.-, 3.6.1.19, 3.6.1.8
   H2O + ITP => PPi + 2 H+ + IMP  (cytosol)
   Genes: soz:Spy49_0298 or ntr:B0W44_04475

49. ATP:ADP phosphatransferase
   =>
   Genes: spg:SpyM3_0584 or spm:spyM18_0924 or spj:MGAS2096_Spy0848 Closed in the default model.

50. Gdp Phosphotransferase, EC 2.7.4.6
   ATP + GDP <=> ADP + GTP  (cytosol)
   Genes: spg:SpyM3_0584 or spm:spyM18_0924 or spj:MGAS2096_Spy0848

51. Atp:Didp Phosphotransferase, EC 2.7.4.6
   dIDP + ATP <=> dITP + ADP  (cytosol)
   Genes: spg:SpyM3_0584 or spm:spyM18_0924 or spj:MGAS2096_Spy0848

52. 2'-Deoxyinosine-5'-triphosphate pyrophosphohydrolase, EC 3.6.1.-, 3.6.1.19
   H2O + dITP => dIMP + PPi + 2 H+  (cytosol)
   Genes: soz:Spy49_0298 or ntr:B0W44_04475

53. 3.6.4.9-RXN, EC 3.6.1.15, 3.6.1.3, 3.6.1.5
   H2O + ATP => ADP + Phosphate + H+  (cytosol)
   Genes: asan:AWM72_03570 or saf:SULAZ_1426 or soz:Spy49_1332c or lfp:Y981_01885

54. Sulfate Adenylyltransferase, EC 2.7.7.4
   PPi + APS => ATP + Sulfate  (cytosol)
   Genes: bvl:BF3285c1_0489 or cfm:BJL90_12025 or rpe:RPE_1761 or gur:Gura_3828 or fer:FNB15_04195

55. Adenylylsulfate Kinase, EC 2.7.1.25
   ATP + APS <=> ADP + 3-phosphoadenylylsulfate + H+  (cytosol)
   Genes: bvl:BF3285c1_0489 or cfm:BJL90_12025 or rpe:RPE_1761 or gur:Gura_3828 or fer:FNB15_04195

56. Adenylate Cyclase, Nucleus, EC 4.6.1.1
   ATP => cAMP + PPi + H+  (cytosol)
   Genes: lil:LA_4008 or ter:Tery_3412 or bof:FQV39_14950 or aba:Acid345_2395 or dfl:DFE_0830 or len:LEP3755_10520 or lfs:HFV01_26090 or lfs:HFV01_24045

57. Guanylate Cyclase, Nucleus, EC 4.6.1.1, 4.6.1.2
   GTP => cGMP + PPi + H+  (cytosol)
   Genes: lil:LA_4008 or ter:Tery_3412 or bof:FQV39_14950 or aba:Acid345_2395 or dfl:DFE_0830 or len:LEP3755_10520 or lfs:HFV01_26090 or lfs:HFV01_24045

58. Phosphoribosylaminoimidazole-Succinocarboxamide Synthetase, EC 6.3.2.6
   5'-Phosphoribosyl-4-carboxy-5-aminoimidazole + ATP + L-Aspartate => SAICAR + ADP + Phosphate + 2 H+  (cytosol)
   Genes: spi:MGAS10750_Spy0022

59. 2',3'-Cyclic GMP 3'-nucleotidohydrolase, EC 3.1.4.16
   2',3'-Cyclic GMP + H2O <=> Gp + H+  (cytosol)
   Genes: bcir:C2I06_22655

60. 3'-nucleotidase (GMP), EC 3.1.3.6
   H2O + Gp => Phosphate + Guanosine  (cytosol)
   Genes: bcir:C2I06_22655

61. 2',3'-Cyclic AMP 3'-nucleotidohydrolase, EC 3.1.4.16
   2',3'-Cyclic AMP + H2O <=> 3'-AMP + H+  (cytosol)
   Genes: bcir:C2I06_22655

62. 3'-Adenosine monophosphate phosphohydrolase, EC 3.1.3.6
   H2O + 3'-AMP => Phosphate + Adenosine  (cytosol)
   Genes: bcir:C2I06_22655

63. Deoxyguanosine:orthophosphate ribosyltransferase, EC 2.4.2.1, 2.4.2.4
   Guanine + deoxyribose-1-phosphate => Phosphate + Deoxyguanosine  (cytosol)
   Genes: soz:Spy49_0707 or soz:Spy49_0708

64. Deoxyinosine:orthophosphate ribosyltransferase, EC 2.4.2.1, 2.4.2.4
   HYXN + deoxyribose-1-phosphate => Deoxyinosine + Phosphate  (cytosol)
   Genes: soz:Spy49_0707 or soz:Spy49_0708

65. Adp-Ribose Pyrophosphatase, EC 3.6.1.-, 3.6.1.13, 3.6.1.21
   ADPribose + H2O => AMP + 2 H+ + ribose-5-phosphate  (cytosol)
   Genes: soz:Spy49_0376 or sula:BFU36_10370

66. XTP pyrophosphohydrolase, EC 3.6.1.-, 3.6.1.19, 3.6.1.66
   XTP + H2O => PPi + 2 H+ + XMP  (cytosol)
   Genes: soz:Spy49_0298 or ntr:B0W44_04475

67. GTP diphosphohydrolase (diphosphate-forming), EC 3.6.1.19, 3.6.1.8
   H2O + GTP => PPi + 2 H+ + GMP  (cytosol)
   Genes: soz:Spy49_0298 or ntr:B0W44_04475

68. Adenylokinase, EC 2.7.4.3
   ATP + AMP + H+ <=> 2 ADP  (cytosol)
   Genes: spm:spyM18_0074

69. 1-(5'-Phosphoribosyl)-5-Amino-4-Imidazolecarboxamide:Pyrophosphate Phosphoribosyltransferase, EC 2.4.2.7
   5-Amino-4-imidazolecarboxyamide + PRPP => AICAR + PPi + H+  (cytosol)
   Genes: spy:SPy_0927 or syf:Synpcc7942_2454

70. Glutamine Ribosylpyrophosphate 5-Phosphate Amidotransferase, EC 2.4.2.14
   H2O + L-Glutamine + PRPP => PPi + L-Glutamate + H+ + 5-Phosphoribosylamine  (cytosol)
   Genes: spg:SpyM3_0021

71. Phosphoribosylglycinamide Synthetase, EC 6.3.4.13
   5-Phosphoribosylamine + ATP + Glycine => ADP + Phosphate + H+ + GAR  (cytosol)
   Genes: soz:Spy49_0027

72. Hypoxanthine Phosphoribosyltransferase, EC 2.4.2.8
   PRPP + HYXN => PPi + H+ + IMP  (cytosol)
   Genes: spz:M5005_Spy0012

73. ATP:carbamate phosphotransferase, EC 2.7.2.2
   ADP + 2 H+ + Carbamoylphosphate => ATP + CO2 + NH3  (cytosol)
   Genes: spb:M28_Spy1208

74. 5-carboxyamino-1-(5-phospho-D-ribosyl)imidazole carboxymutase, EC 5.4.99.18
   5'-Phosphoribosyl-4-carboxy-5-aminoimidazole => H+ + 5-phosphoribosyl-5-carboxyaminoimidazole  (cytosol)
   Genes: spy:SPy_0033

75. Urate,Nadh:Oxygen Oxidoreductase (5-Hydroxyisourate Forming), EC 1.14.13.113
   Urate + NADH + O2 + H+ => 5-Hydroxyisourate + H2O + NAD  (cytosol)
   Genes: kgy:EHF36_08190

Genes: soz:Spy49_0024, cef:CE0265, erd:G7062_09790, cace:CACET_c36640, soz:Spy49_0029, soz:Spy49_0339, jpo:G7058_09485, soz:Spy49_1097, soz:Spy49_1099, soz:Spy49_0341, abi:Aboo_1160, soz:Spy49_0887, pchi:PC41400_10305, spz:M5005_Spy0012, spy:SPy_0927, syf:Synpcc7942_2454, soz:Spy49_1632c, spz:M5005_Spy0679, lai:LAC30SC_07970, spy:SPy_1125, spy:SPy_2206, hwa:HQ_2382A, soz:Spy49_0686c, bcir:C2I06_22655, paee:R70331_06225, spg:SpyM3_0584, spm:spyM18_0924, spj:MGAS2096_Spy0848, asan:AWM72_03570, saf:SULAZ_1426, soz:Spy49_1332c, lfp:Y981_01885, bvl:BF3285c1_0489, cfm:BJL90_12025, rpe:RPE_1761, gur:Gura_3828, fer:FNB15_04195, soz:Spy49_1265c, lil:LA_4008, ter:Tery_3412, bof:FQV39_14950, aba:Acid345_2395, dfl:DFE_0830, len:LEP3755_10520, lfs:HFV01_26090, lfs:HFV01_24045, soz:Spy49_0025, spi:MGAS10750_Spy0022, tav:G4V39_10830, soz:Spy49_0707, soz:Spy49_0708, spy:SPy_1204, soz:Spy49_0376, sula:BFU36_10370, soz:Spy49_0298, ntr:B0W44_04475, soz:Spy49_0027, ldb:Ldb2196, spm:spyM18_0074, spy:SPy_1282, spg:SpyM3_0022, bpro:PMF13cell1_05378, soz:Spy49_0021, soz:Spy49_0031, spg:SpyM3_0021, soz:Spy49_0141, soz:Spy49_0885, spb:M28_Spy1208, spy:SPy_0033, kgy:EHF36_08190

Subsystem: Purine metabolism